One subsystem of E. coli wt5h (JBEI/jqmm), a genome-scale metabolic model of Escherichia coli str. K-12 substr. MG1655: 3 reactions and 5 genes.

1. N-acetyl-D-mannosamine kinase, EC 2.7.1.60
   N Acetyl D mannosamine + ATP → N Acetyl D mannosamine 6 phosphate + ADP + H  (cytosol)
   Genes: nanK

2. AMANAPE
   N Acetyl D mannosamine 6 phosphate → N Acetyl D glucosamine 6 phosphate  (cytosol)
   Genes: nanE

3. CBMK
   ATP + CO2 + Ammonium → ADP + Carbamoyl phosphate + 2 H  (cytosol)
   Genes: ybcF or yqeA or yahI

Genes: nanE, nanK, ybcF, yqeA, yahI

Subsystem: Putative